# O-Antigen repeat unit biosynthesis - Salmonella bongori N268-08
KEGG pathway sbz00542
Organism: Salmonella bongori N268-08 (Prokaryotes > Bacteria > Enterobacteria > Salmonella)
Genes are placed on KEGG's reference pathway by orthology. The organism may not use every step.
Class: Metabolism > Glycan biosynthesis and metabolism

Genes:
- A464_3978: Undecaprenyl-phosphate N-acetylglucosaminyl1-phosphate transferase [K02851; EC 2.7.8.33, 2.7.8.35]
- A464_689: Mannosyl transferase [K12993; EC 2.4.1.371, 2.4.1.-]
- A464_2210: Putative glycosyl transferase [K23189]
